1262876.0 (lanl/friendlyNets): beta-Alanine metabolism
Organism: Eggerthella sp. CAG:298
3 reactions and 3 genes.
The model file names no subsystems; reactions are grouped by the subsystem or pathway that their identifiers have in BiGG, VMH, KEGG or MetaCyc, so a group may be only a fragment of its pathway.

1. L-aspartate 1-carboxy-lyase (beta-alanine-forming) (rxn00346_c0), EC 4.1.1.11, 4.1.1.15
   L-Aspartate + H+ → beta-Alanine + CO2  (cytosol)
   Genes: CDD59172.1

2. 3-aminopropanal:NAD+ oxidoreductase (rxn00653_c0), EC 1.2.1.-, 1.2.1.19, 1.2.1.3
   NADH + 2 H+ + beta-Alanine ⇌ 3-Aminopropanal + H2O + NAD  (cytosol)
   Genes: CDD60458.1

3. (R)-Pantoate:beta-alanine ligase (AMP-forming) (rxn01791_c0), EC 6.3.2.1
   ATP + beta-Alanine + Pantoate → PPi + AMP + 2 H+ + PAN  (cytosol)
   Genes: CDD59174.1